AGORA 1.03 Aneurinibacillus aneurinilyticus ATCC 12856: Alanine and aspartate metabolism
Organism: Aneurinibacillus aneurinilyticus ATCC 12856
11 reactions and 30 genes.

1. Alanine glyoxylate aminotransferase (irreversible), EC 2.6.1.44
   L-alanine + glyoxylate → Glycine + pyruvate  (cytosol)
   Genes: g.216026.CDS.3637 and g.216026.CDS.3637

2. Alanine dehydrogenase (EC 1.4.1.1)
   L-alanine + Water + Nicotinamide adenine dinucleotide ⇌ proton + Nicotinamide adenine dinucleotide - reduced + Ammonium + pyruvate  (cytosol)
   Genes: g.216026.CDS.3273

3. Alanine Racemase, EC 5.1.1.1
   L-alanine ⇌ D-alanine  (cytosol)
   Genes: g.216026.CDS.777 or g.216026.CDS.548

4. D-alanine--D-alanine ligase (EC 6.3.2.4)
   2 D-alanine + ATP → ADP + D-Alanyl-D-alanine + proton + hydrogenphosphate  (cytosol)
   Genes: unknown gene

5. N-Acetyl-L-Aspartate Amidohydrolase, EC 3.5.1.14, 3.5.1.15
   N-acetyl-L-aspartate(2-) + Water → acetate + L-aspartate(1-)  (cytosol)
   Genes: g.216026.CDS.3895

6. argininosuccinate synthase, reversible
   L-aspartate(1-) + ATP + L-citrulline ⇌ AMP + N(omega)-(L-Arginino)succinate + proton + Diphosphate  (cytosol)
   Genes: g.216026.CDS.5241

7. Argininosuccinate Lyase, EC 4.3.2.1
   N(omega)-(L-Arginino)succinate ⇌ L-argininium(1+) + Fumarate  (cytosol)
   Genes: g.216026.CDS.4215 or g.216026.CDS.5277 or g.216026.CDS.4545

8. Asparagine Synthase (Glutamine-Hydrolysing), EC 6.3.5.4
   L-aspartate(1-) + ATP + L-glutamine + Water → AMP + L-asparagine + L-glutamate(1-) + proton + Diphosphate  (cytosol)
   Genes: g.216026.CDS.3914 or g.216026.CDS.218

9. L-Asparagine Amidohydrolase / Cyanoamino Acid Metabolism / Nitrogen Metabolism Ec:3.5.1.1 Ec:3.5.1.38
   L-asparagine + Water → L-aspartate(1-) + Ammonium  (cytosol)
   Genes: g.216026.CDS.1773

10. L-aspartase, EC 4.3.1.1
   L-aspartate(1-) → Fumarate + Ammonium  (cytosol)
   Genes: g.216026.CDS.4423

11. Aspartate Transaminase, EC 2.6.1.1
   2-Oxoglutarate + L-aspartate(1-) ⇌ L-glutamate(1-) + Oxaloacetate  (cytosol)
   Genes: g.216026.CDS.3850 or g.216026.CDS.2604 or g.216026.CDS.5042 or g.216026.CDS.3740 or g.216026.CDS.188 or g.216026.CDS.4987 or g.216026.CDS.4663 or g.216026.CDS.1621 or g.216026.CDS.5173 or g.216026.CDS.576 or g.216026.CDS.5056 or g.216026.CDS.3535 or g.216026.CDS.651 or g.216026.CDS.981 or g.216026.CDS.5044 or g.216026.CDS.4133 or g.216026.CDS.3717

Genes: g.216026.CDS.3637, g.216026.CDS.3273, g.216026.CDS.777, g.216026.CDS.548, g.216026.CDS.4215, g.216026.CDS.5277, g.216026.CDS.4545, g.216026.CDS.5241, g.216026.CDS.3914, g.216026.CDS.218, g.216026.CDS.4423, g.216026.CDS.3850, g.216026.CDS.2604, g.216026.CDS.5042, g.216026.CDS.3740, g.216026.CDS.188, g.216026.CDS.4987, g.216026.CDS.4663, g.216026.CDS.1621, g.216026.CDS.5173, g.216026.CDS.576, g.216026.CDS.5056, g.216026.CDS.3535, g.216026.CDS.651, g.216026.CDS.981, g.216026.CDS.5044, g.216026.CDS.4133, g.216026.CDS.3717, g.216026.CDS.3895, g.216026.CDS.1773